Path2Models BMID000000141066: Butanoate metabolism
Organism: Rickettsia felis (strain ATCC VR-1525 / URRWXCal2)
15 reactions and 20 genes.
The model assigns no subsystems; reactions are grouped by the KEGG pathway of their KEGG reaction, so a group may be only a fragment of its pathway. Arrows are two-way because the pipeline did not curate directions.

1. (S)-3-Hydroxybutanoyl-CoA hydro-lyase (MNXR1863_i), EC 4.2.1.-, 4.2.1.116, 4.2.1.17, 4.2.1.55
   H2O + crotonoyl-CoA(4-) <=> (S)-3-hydroxybutanoyl-CoA(4-)  (intracellular)
   Genes: RF_0890

2. (S)-3-Hydroxybutanoyl-CoA:NAD+ oxidoreductase (MNXR2899_i), EC 1.1.1.157, 1.1.1.211, 1.1.1.35
   H(+) + NADH(2-) + acetoacetyl-CoA(4-) <=> (S)-3-hydroxybutanoyl-CoA(4-) + NAD(+)  (intracellular)
   Genes: RF_0890

3. (S)-3-Hydroxybutanoyl-CoA 3-epimerase (MNXR6494_i), EC 5.1.2.3
   (R)-3-hydroxybutanoyl-CoA(4-) <=> (S)-3-hydroxybutanoyl-CoA(4-)  (intracellular)
   Genes: RF_0890

4. (S)-3-Hydroxybutanoyl-CoA:NADP+ oxidoreductase (MNXR5688_i), EC 1.1.1.157, 1.1.1.35
   H(+) + acetoacetyl-CoA(4-) + NADPH <=> (S)-3-hydroxybutanoyl-CoA(4-) + NADP(+)  (intracellular)
   Genes: RF_0890

5. Succinate-semialdehyde:NADP+ oxidoreductase (MNXR4910_i), EC 1.2.1.16, 1.2.1.79
   2 H(+) + succinate(2-) + NADPH <=> 4-oxobutanoate + H2O + NADP(+)  (intracellular)
   Genes: RF_0684

6. (R)-3-Hydroxybutanoyl-CoA:NADP+ oxidoreductase (MNXR11014_i), EC 1.1.1.36
   H(+) + acetoacetyl-CoA(4-) + NADPH <=> (R)-3-hydroxybutanoyl-CoA(4-) + NADP(+)  (intracellular)
   Genes: RF_0153

7. R04254 (MNXR36007_i), EC 2.3.1.-
   CoA + poly(3-hydroxybutyrate) <=> (R)-3-hydroxybutanoyl-CoA(4-)  (intracellular)
   Genes: RF_0162 or RF_1298

8. Succinate-semialdehyde:NAD+ oxidoreductase (MNXR4909_i), EC 1.2.1.16, 1.2.1.24
   2 H(+) + NADH(2-) + succinate(2-) <=> 4-oxobutanoate + H2O + NAD(+)  (intracellular)
   Genes: RF_0684

9. (R)-3-Hydroxybutanoate:NAD+ oxidoreductase (MNXR943_i), EC 1.1.1.30
   (R)-3-hydroxybutanoate + NAD(+) <=> H(+) + NADH(2-) + acetoacetate  (intracellular)
   Genes: RF_1389 or RF_1390

10. succinyl-CoA:acetoacetate CoA-transferase (MNXR3946_i), EC 2.8.3.5
   acetoacetate + succinyl-CoA(5-) <=> acetoacetyl-CoA(4-) + succinate(2-)  (intracellular)
   Genes: RF_0373 or RF_0374

11. Acetyl-CoA:acetyl-CoA C-acetyltransferase (MNXR341_i), EC 2.3.1.16, 2.3.1.9
   CoA + acetoacetyl-CoA(4-) <=> 2 acetyl-CoA(4-)  (intracellular)
   Genes: RF_0163

12. Acetyl-CoA:formate C-acetyltransferase (MNXR4175_i), EC 1.97.1.4, 2.3.1.54
   CoA + pyruvate <=> acetyl-CoA(4-) + formate  (intracellular)
   Genes: RF_0761 or RF_0807 or RF_1019 or RF_1020 or RF_1270

13. pyruvate:ferredoxin 2-oxidoreductase (CoA-acetylating) (MNXR56605_i), EC 1.2.7.-, 1.2.7.1
   H(+) + CO(2) + reduced ferredoxin + acetyl-CoA(4-) <=> CoA + oxidized ferredoxin + pyruvate  (intracellular)
   Genes: RF_0761 or RF_0807 or RF_1019 or RF_1020 or RF_1270

14. Succinate:ubiquinone oxidoreductase (MNXR35686_i), EC 1.3.5.1
   succinate(2-) + Ubiquinone <=> Ubiquinol + fumarate(2-)  (intracellular)
   Genes: RF_0136 or RF_1159 or RF_1161 or RF_1163

15. R05118 (MNXR36153_i), EC 3.1.1.75
   (R)-3-[(R)-3-hydroxybutanoyloxy]butanoate + Poly[(R)-3-hydroxybutanoate]x <=> H2O + poly(3-hydroxybutyrate)  (intracellular)
   Genes: RF_0238

Genes: RF_0890, RF_0163, RF_1389, RF_1390, RF_0373, RF_0374, RF_0684, RF_0153, RF_0162, RF_1298, RF_0238, RF_0761, RF_0807, RF_1019, RF_1020, RF_1270, RF_0136, RF_1159, RF_1161, RF_1163